One subsystem of AGORA 1.03 Brachybacterium paraconglomeratum LC44, a genome-scale metabolic model of Brachybacterium paraconglomeratum LC44: 16 reactions and 20 genes.

1. Methyltransferase
   5 Methyltetrahydropteroyltri L glutamate + S-Adenosyl-L-homocysteine + H+ ⇌ S-Adenosyl-L-methionine + Tetrahydropteroyltri L glutamate  (cytosol)
   Genes: g.23654.CDS.2603

2. S-adenosylhomocysteine nucleosidase reversible, EC 3.2.2.9
   S-Adenosyl-L-homocysteine + H2O ⇌ Adenine + S-Ribosyl-L-homocysteine  (cytosol)
   Genes: g.23654.CDS.430 and g.23654.CDS.430

3. S-ribosylhomocysteine cleavage enzyme, EC 4.4.1.21
   S-Ribosyl-L-homocysteine → 4,5-dihydroxy-2,3-pentanedione + L-homocysteine  (cytosol)
   Genes: g.23654.CDS.2323

4. O-Acetyl-L-homoserine acetate-lyase
   O-Acetyl-L-homoserine + Reduced thioredoxin + thiosulfate(2-) ⇌ acetate + H+ + L-homocysteine + Sulfite + Oxidized thioredoxin  (cytosol)
   Genes: 1064537.3.peg.1459 or 1064537.3.peg.2659 or 1064537.3.peg.356

5. cysteine synthase (Thiosulfate)
   O-Acetyl-L-serine + Reduced thioredoxin + thiosulfate(2-) ⇌ acetate + L-cysteine + H+ + Sulfite + Oxidized thioredoxin  (cytosol)
   Genes: 1064537.3.peg.1607 or 1064537.3.peg.1901 or 1064537.3.peg.43

6. Cysteine Desulfhydrase, EC 4.4.1.1, 4.4.1.28, 4.4.1.8
   L-cysteine + H2O → Hydrogen sulfide + Ammonium + pyruvate  (cytosol)
   Genes: g.23654.CDS.2321

7. O-acetylhomoserine (thiol)-lyase, EC 2.5.1.49
   O-Acetyl-L-homoserine + Hydrogen sulfide → acetate + H+ + L-homocysteine  (cytosol)
   Genes: 1064537.3.peg.1459 or 1064537.3.peg.2659 or 1064537.3.peg.356

8. 5 methyltetrahydropteroyltriglutamate homocysteine S methyltransferase
   5 Methyltetrahydropteroyltri L glutamate + L-homocysteine → L-methionine + Tetrahydropteroyltri L glutamate  (cytosol)
   Genes: 1064537.3.peg.2258

9. Methionine Adenosyltransferase, EC 2.5.1.6
   ATP + H2O + L-methionine → S-Adenosyl-L-methionine + phosphate + Diphosphate  (cytosol)
   Genes: g.23654.CDS.1601

10. cysteine synthase, EC 2.5.1.47, 2.5.1.65
   O-Acetyl-L-serine + Hydrogen sulfide → acetate + L-cysteine + H+  (cytosol)
   Genes: 1064537.3.peg.1607 or 1064537.3.peg.1901 or 1064537.3.peg.43

11. O-succinylhomoserine lyase (H2S), irreversible, EC 2.5.1.-, 2.5.1.48
   Hydrogen sulfide + O-Succinyl-L-homoserine → H+ + L-homocysteine + Succinate  (cytosol)
   Genes: g.23654.CDS.1920 or g.23654.CDS.2477 or g.23654.CDS.512

12. Cystathionine G-Lyase, EC 4.4.1.1
   L-cystathionine + H2O → 2-Oxobutanoate + L-cysteine + Ammonium  (cytosol)
   Genes: g.23654.CDS.2321

13. homoserine O-trans-acetylase, EC 2.3.1.31
   Acetyl-CoA + L-homoserine ⇌ O-Acetyl-L-homoserine + CoA  (cytosol)
   Genes: 1064537.3.peg.1503

14. 3-Mercaptolactate:NAD+ Oxidoreductase
   3-Mercaptolactate + NAD+ ⇌ H+ + 3-mercaptopyruvate + NADH  (cytosol)
   Genes: g.23654.CDS.1053 or g.23654.CDS.1356

15. Serine acetyltransferase (EC 2.3.1.30)
   Acetyl-CoA + L-serine → O-Acetyl-L-serine + CoA  (cytosol)
   Genes: 1064537.3.peg.1902

16. L-Serine Ammonia-Lyase Ec:4.3.1.17
   L-serine → Ammonium + pyruvate  (cytosol)
   Genes: g.23654.CDS.1417

Genes: g.23654.CDS.2603, g.23654.CDS.430, 1064537.3.peg.1459, 1064537.3.peg.2659, 1064537.3.peg.356, g.23654.CDS.2321, 1064537.3.peg.1607, 1064537.3.peg.1901, 1064537.3.peg.43, 1064537.3.peg.1503, g.23654.CDS.1053, g.23654.CDS.1356, g.23654.CDS.1601, 1064537.3.peg.2258, g.23654.CDS.2323, 1064537.3.peg.1902, g.23654.CDS.1920, g.23654.CDS.2477, g.23654.CDS.512, g.23654.CDS.1417

Subsystem: Methionine and cysteine metabolism